One subsystem of AGORA2 Salmonella enterica subsp enterica serovar Gallinarum pullorum str RKS5078, a genome-scale metabolic model of Salmonella enterica subsp enterica serovar Gallinarum pullorum str RKS5078, version 2.01: 6 reactions and 8 genes.

reaction | equation | compartment | EC | gene rule | PMID
Adenosine phosphosulfate reductase (Menaquinol) | Menaquinol 8 + Phosphoadenosine phosphosulfate → 2 H+ + Menaquinone 8 + adenosine 3,5-bismonophosphate(4-) + Sulfite | cytosol | 1.8.4.8 | 1081093.3.3007_12.peg | -
sulfite reductase (NADPH2) | 5 H+ + 3 NADPH + Sulfite → 3 H2O + Hydrogen sulfide + 3 NADP+ | cytosol | 1.8.1.2 | 1081093.3.3008_14.peg or 1081093.3.3009_15.peg | -
Thiosulfate Sulfurtransferase | hydrogen cyanide + thiosulfate(2-) ⇌ H+ + Sulfite + thiocyanate | cytosol | 2.8.1.1 | SPUL_RS19710 | -
Sulfate adenyltransferase | ATP + GTP + H2O + sulfate → 5-adenylyl sulfate(2-) + GDP + phosphate + Diphosphate | cytosol | 2.7.7.4 | SPUL_RS14195 and SPUL_RS14200 | -
AMP,sulfite:thioredoxin-disulfide oxidoreductase(adenosine-5-phosphosulfate-forming) | H2O + Phosphoadenosine phosphosulfate + Reduced thioredoxin → AMP + 2 H+ + phosphate + Sulfite + Oxidized thioredoxin | cytosol | 1.8.4.10 | unknown gene and SPUL_RS14255 | -
Thioredoxin reductase (EC 1.8.1.9) | H+ + NADPH + Oxidized thioredoxin ⇌ NADP+ + Reduced thioredoxin | cytosol | 1.8.1.9 | SPUL_RS09930 | -

Genes: 1081093.3.3007_12.peg, SPUL_RS14255, SPUL_RS14195, SPUL_RS14200, 1081093.3.3008_14.peg, 1081093.3.3009_15.peg, SPUL_RS19710, SPUL_RS09930

Subsystem: Sulfur metabolism